A KEGG organism pathway
Organism: Imperialibacter roseus (Prokaryotes > Bacteria > Bacteroidota > Imperialibacter)
Derived from the reference map by orthology, which does not show that the pathway is active here.
Only part of this genome's gene assignments is listed here. (part 2 of 5)

## Reaction sequence 10
2) Xanthosine 5'-phosphate <=> GMP. ATP + Xanthosine 5'-phosphate + Ammonia <=> AMP + Diphosphate + GMP (R01230, EC 6.3.5.2). Catalysed by GMP synthase (glutamine-hydrolysing): guaA (RT717_14885). Alternatively: ATP + Xanthosine 5'-phosphate + L-Glutamine + H2O <=> AMP + Diphosphate + GMP + L-Glutamate (R01231, EC 6.3.5.2). Catalysed by GMP synthase (glutamine-hydrolysing): guaA.
3) GMP <=> GDP. ATP + GMP <=> ADP + GDP (R00332, EC 2.7.4.8). Catalysed by guanylate kinase: gmk (RT717_19235).
4) GDP <=> GTP. ATP + GDP <=> ADP + GTP (R00330, EC 2.7.4.6). Catalysed by nucleoside-diphosphate kinase: ndk (RT717_22225).

## Reaction sequence 11 (genes listed for only part of it)
1) 2-Oxoglutarate + Enzyme N6-(lipoyl)lysine => [Dihydrolipoyllysine-residue succinyltransferase] S-succinyldihydrolipoyllysine. Reaction R00621 then R03316 or R01700.
2) [Dihydrolipoyllysine-residue succinyltransferase] S-succinyldihydrolipoyllysine => Succinyl-CoA + Enzyme N6-(dihydrolipoyl)lysine. Reaction R02570.
3) Enzyme N6-(dihydrolipoyl)lysine <=> Enzyme N6-(lipoyl)lysine. Enzyme N6-(dihydrolipoyl)lysine + NAD+ <=> Enzyme N6-(lipoyl)lysine + NADH + H+ (R07618, EC 1.8.1.4). Catalysed by dihydrolipoyl dehydrogenase: RT717_04580, lpdA (RT717_27145), lpdA (RT717_27415).
  Alternative to steps 1-2: 2-Oxoglutarate <=> Succinyl-CoA. 2 Reduced ferredoxin + Succinyl-CoA + CO2 + 2 H+ <=> 2 Oxidized ferredoxin + 2-Oxoglutarate + CoA (R01197, EC 1.2.7.11, 1.2.7.3). Catalysed by 2-oxoglutarate/2-oxoacid ferredoxin oxidoreductase subunit alpha: RT717_10065; 2-oxoglutarate/2-oxoacid ferredoxin oxidoreductase subunit beta: RT717_10070.
4) Succinyl-CoA <=> Succinate. ATP + Succinate + CoA <=> ADP + Orthophosphate + Succinyl-CoA (R00405, EC 6.2.1.5). Catalysed by succinyl-CoA synthetase alpha subunit: sucD (RT717_27460); succinyl-CoA synthetase beta subunit: sucC (RT717_06690).
5) Succinate <=> Fumarate. Reaction R02164.
6) Fumarate <=> (S)-Malate. (S)-Malate <=> Fumarate + H2O (R01082, EC 4.2.1.2). Catalysed by fumarate hydratase, class II: fumC (RT717_23345).
7) (S)-Malate <=> Oxaloacetate. (S)-Malate + NAD+ <=> Oxaloacetate + NADH + H+ (R00342, EC 1.1.1.37). Catalysed by malate dehydrogenase: mdh (RT717_14295).

## Reaction sequence 12
1) beta-D-Glucose 6-phosphate <=> D-Glucono-1,5-lactone 6-phosphate. beta-D-Glucose 6-phosphate + NADP+ <=> D-Glucono-1,5-lactone 6-phosphate + NADPH + H+ (R02736, EC 1.1.1.363, 1.1.1.49). Catalysed by glucose-6-phosphate 1-dehydrogenase: zwf (RT717_09900). Alternatively: beta-D-Glucose 6-phosphate + NAD+ <=> D-Glucono-1,5-lactone 6-phosphate + NADH + H+ (R10907, EC 1.1.1.363). Catalysed by glucose-6-phosphate 1-dehydrogenase: zwf.
2) D-Glucono-1,5-lactone 6-phosphate <=> 6-Phospho-D-gluconate. D-Glucono-1,5-lactone 6-phosphate + H2O <=> 6-Phospho-D-gluconate (R02035, EC 3.1.1.31). Catalysed by 6-phosphogluconolactonase: pgl (RT717_09895).
3) 6-Phospho-D-gluconate <=> D-Ribulose 5-phosphate. 6-Phospho-D-gluconate + NADP+ <=> D-Ribulose 5-phosphate + CO2 + NADPH + H+ (R01528, EC 1.1.1.44). Catalysed by 6-phosphogluconate dehydrogenase: gndA (RT717_09905). Alternatively: 6-Phospho-D-gluconate + NAD+ <=> D-Ribulose 5-phosphate + CO2 + NADH + H+ (R10221, EC 1.1.1.343). Catalysed by 6-phosphogluconate dehydrogenase: gndA.

## Reaction sequence 13 (genes listed for only part of it)
1) L-Histidine <=> Urocanate. L-Histidine <=> Urocanate + Ammonia (R01168, EC 4.3.1.3). Catalysed by histidine ammonia-lyase: hutH (RT717_19305).
2) Urocanate <=> 4-Imidazolone-5-propanoate. 4-Imidazolone-5-propanoate <=> Urocanate + H2O (R02914, EC 4.2.1.49). Catalysed by urocanate hydratase: hutU (RT717_19300).
3) 4-Imidazolone-5-propanoate <=> N-Formimino-L-glutamate. 4-Imidazolone-5-propanoate + H2O <=> N-Formimino-L-glutamate (R02288, EC 3.5.2.7). Catalysed by imidazolonepropionase: hutI (RT717_19295).
4) N-Formimino-L-glutamate <=> N-Formyl-L-glutamate. Reaction R02286.
5) N-Formyl-L-glutamate <=> L-Glutamate. Reaction R00525.
  Alternative to steps 4-5: N-Formimino-L-glutamate <=> L-Glutamate. N-Formimino-L-glutamate + H2O <=> L-Glutamate + Formamide (R02285, EC 3.5.3.8). Catalysed by formiminoglutamase: hutG (RT717_19290).

## Reaction sequence 14 (genes listed for only part of it)
1) Pantothenate <=> D-4'-Phosphopantothenate. Reaction R03018.
2) D-4'-Phosphopantothenate <=> (R)-4'-Phosphopantothenoyl-L-cysteine. CTP + D-4'-Phosphopantothenate + L-Cysteine <=> CMP + Diphosphate + (R)-4'-Phosphopantothenoyl-L-cysteine (R04231, EC 6.3.2.5). Catalysed by phosphopantothenoylcysteine decarboxylase / phosphopantothenate---cysteine ligase: coaBC (RT717_14325).
3) (R)-4'-Phosphopantothenoyl-L-cysteine <=> Pantetheine 4'-phosphate. (R)-4'-Phosphopantothenoyl-L-cysteine <=> Pantetheine 4'-phosphate + CO2 (R03269, EC 4.1.1.36). Catalysed by phosphopantothenoylcysteine decarboxylase / phosphopantothenate---cysteine ligase: coaBC.
4) Pantetheine 4'-phosphate <=> Dephospho-CoA. ATP + Pantetheine 4'-phosphate <=> Diphosphate + Dephospho-CoA (R03035, EC 2.7.7.3). Catalysed by pantetheine-phosphate adenylyltransferase: coaD (RT717_14765).
5) Dephospho-CoA <=> CoA. ATP + Dephospho-CoA <=> ADP + CoA (R00130, EC 2.7.1.24). Catalysed by dephospho-CoA kinase: coaE (RT717_26090).

## Reaction sequence 15
1) Pyruvate <=> (R)-2-Methylmalate. Acetyl-CoA + Pyruvate + H2O <=> (R)-2-Methylmalate + CoA (R07399, EC 2.3.3.21). Catalysed by (R)-citramalate synthase: RT717_06050.
2) (R)-2-Methylmalate <=> 2-Methylmaleate. (R)-2-Methylmalate <=> 2-Methylmaleate + H2O (R03896, EC 4.2.1.35). Catalysed by 3-isopropylmalate/(R)-2-methylmalate dehydratase large subunit: leuC (RT717_06040); 3-isopropylmalate/(R)-2-methylmalate dehydratase small subunit: leuD (RT717_06045).
3) 2-Methylmaleate <=> D-erythro-3-Methylmalate. 2-Methylmaleate + H2O <=> D-erythro-3-Methylmalate (R03898, EC 4.2.1.35). Catalysed by 3-isopropylmalate/(R)-2-methylmalate dehydratase large subunit: leuC; 3-isopropylmalate/(R)-2-methylmalate dehydratase small subunit: leuD.
4) D-erythro-3-Methylmalate <=> 2-Oxobutanoate. 2-Oxobutanoate + CO2 + NADH + H+ <=> D-erythro-3-Methylmalate + NAD+ (R00994, EC 1.1.1.85). Catalysed by 3-isopropylmalate dehydrogenase: leuB (RT717_06055).

## Reaction sequence 16
1) Glycine + Lipoylprotein <=> [Protein]-S8-aminomethyldihydrolipoyllysine + CO2 (R03425, EC 1.4.4.2). Catalysed by glycine cleavage system P protein (glycine dehydrogenase): gcvP (RT717_24430).
2) [Protein]-S8-aminomethyldihydrolipoyllysine + Tetrahydrofolate <=> Dihydrolipoylprotein + 5,10-Methylenetetrahydrofolate + Ammonia (R04125, EC 2.1.2.10). Catalysed by glycine cleavage system T protein (aminomethyltransferase): gcvT (RT717_18660).
3) Dihydrolipoylprotein <=> Lipoylprotein. Dihydrolipoylprotein + NAD+ <=> Lipoylprotein + NADH + H+ (R03815, EC 1.8.1.4). Catalysed by dihydrolipoyl dehydrogenase: RT717_04580, lpdA.
4) From the substrate of step 2: Glycine + Tetrahydrofolate <=> Ammonia + 5,10-Methylenetetrahydrofolate. Glycine + Tetrahydrofolate + NAD+ <=> 5,10-Methylenetetrahydrofolate + Ammonia + CO2 + NADH + H+ (R01221, EC 1.4.1.27). Catalysed by glycine cleavage system P protein (glycine dehydrogenase): gcvP; dihydrolipoyl dehydrogenase: RT717_04580, lpdA; glycine cleavage system T protein (aminomethyltransferase): gcvT; glycine cleavage system H protein: gcvH (RT717_20855).

## Reaction sequence 17
1) 3-Methyl-2-oxobutanoic acid + Acetyl-CoA <=> alpha-Isopropylmalate. alpha-Isopropylmalate + CoA <=> Acetyl-CoA + 3-Methyl-2-oxobutanoic acid + H2O (R01213, EC 2.3.3.13). Catalysed by 2-isopropylmalate synthase: RT717_21810.
2) alpha-Isopropylmalate => (2R,3S)-3-Isopropylmalate. alpha-Isopropylmalate <=> 2-Isopropylmaleate + H2O (R03968, EC 4.2.1.33). Catalysed by 3-isopropylmalate/(R)-2-methylmalate dehydratase large subunit: leuC; 3-isopropylmalate/(R)-2-methylmalate dehydratase small subunit: leuD. Then: (2R,3S)-3-Isopropylmalate <=> 2-Isopropylmaleate + H2O (R04001, EC 4.2.1.33). Catalysed by 3-isopropylmalate/(R)-2-methylmalate dehydratase large subunit: leuC; 3-isopropylmalate/(R)-2-methylmalate dehydratase small subunit: leuD.
3) (2R,3S)-3-Isopropylmalate <=> 4-Methyl-2-oxopentanoate. (2R,3S)-3-Isopropylmalate + NAD+ <=> (2S)-2-Isopropyl-3-oxosuccinate + NADH + H+ (R04426, EC 1.1.1.85). Catalysed by 3-isopropylmalate dehydrogenase: leuB. Then: 4-Methyl-2-oxopentanoate + CO2 <=> (2S)-2-Isopropyl-3-oxosuccinate (R01652). Non-enzymatic.

## Reaction sequence 18 (genes listed for only part of it)
1) Acetyl-CoA <=> Malonyl-CoA. ATP + Acetyl-CoA + HCO3- <=> ADP + Orthophosphate + Malonyl-CoA (R00742, EC 6.4.1.2). Catalysed by acetyl-CoA carboxylase, biotin carboxylase subunit: accC (RT717_16255); acetyl-CoA carboxylase carboxyl transferase subunit alpha: RT717_11535; acetyl-CoA carboxylase carboxyl transferase subunit beta: accD (RT717_27165); acetyl-CoA carboxylase biotin carboxyl carrier protein: accB (RT717_16250).
2) Malonyl-CoA <=> Malonyl-[acyl-carrier protein]. Malonyl-CoA + Acyl-carrier protein <=> CoA + Malonyl-[acyl-carrier protein] (R01626, EC 2.3.1.39). Catalysed by [acyl-carrier-protein] S-malonyltransferase: fabD (RT717_04220).
3) From the substrate of step 1: Acetyl-CoA <=> Acetyl-[acyl-carrier protein]. Reaction R01624.
4) Acetyl-[acyl-carrier protein] + Malonyl-[acyl-carrier protein] <=> Acetoacetyl-[acp]. Reaction R04355 (RT717_07970, fabF), as in step 1 of reaction sequence 1.
  Alternative to steps 3-4: Acetyl-CoA + Malonyl-[acyl-carrier protein] <=> Acetoacetyl-[acp]. Acetyl-CoA + Malonyl-[acyl-carrier protein] <=> Acetoacetyl-[acp] + CoA + CO2 (R10707, EC 2.3.1.180). Catalysed by 3-oxoacyl-[acyl-carrier-protein] synthase III: RT717_05565, RT717_16240, RT717_16890, RT717_19955, RT717_27740.

## Reaction sequence 19
1) Pyruvate + Thiamin diphosphate => 2-(alpha-Hydroxyethyl)thiamine diphosphate. Pyruvate + Thiamin diphosphate <=> 2-(alpha-Hydroxyethyl)thiamine diphosphate + CO2 (R00014, EC 1.2.4.1, 2.2.1.6). Catalysed by pyruvate dehydrogenase E1 component subunit alpha: pdhA (RT717_22705); pyruvate dehydrogenase E1 component subunit beta: RT717_04250; acetolactate synthase I/II/III large subunit: ilvB; acetolactate synthase I/III small subunit: ilvN.
2) 2-(alpha-Hydroxyethyl)thiamine diphosphate + Enzyme N6-(lipoyl)lysine <=> [Dihydrolipoyllysine-residue acetyltransferase] S-acetyldihydrolipoyllysine + Thiamin diphosphate (R03270, EC 1.2.4.1). Catalysed by pyruvate dehydrogenase E1 component subunit alpha: pdhA; pyruvate dehydrogenase E1 component subunit beta: RT717_04250.
3) [Dihydrolipoyllysine-residue acetyltransferase] S-acetyldihydrolipoyllysine => Acetyl-CoA + Enzyme N6-(dihydrolipoyl)lysine. Acetyl-CoA + Enzyme N6-(dihydrolipoyl)lysine <=> CoA + [Dihydrolipoyllysine-residue acetyltransferase] S-acetyldihydrolipoyllysine (R02569, EC 2.3.1.12). Catalysed by pyruvate dehydrogenase E2 component (dihydrolipoyllysine-residue acetyltransferase): RT717_16870.
  Alternative to steps 1-3: Pyruvate <=> Acetyl-CoA. Pyruvate + CoA + NAD+ <=> Acetyl-CoA + CO2 + NADH + H+ (R00209, EC 1.2.1.104). Catalysed by pyruvate dehydrogenase E1 component subunit alpha: pdhA; pyruvate dehydrogenase E1 component subunit beta: RT717_04250; dihydrolipoyl dehydrogenase: RT717_04580, lpdA; pyruvate dehydrogenase E2 component (dihydrolipoyllysine-residue acetyltransferase): RT717_16870. Alternatively: 2 Reduced ferredoxin + Acetyl-CoA + CO2 + 2 H+ <=> 2 Oxidized ferredoxin + Pyruvate + CoA (R01196, EC 1.2.7.1, 1.2.7.11). Catalysed by 2-oxoglutarate/2-oxoacid ferredoxin oxidoreductase subunit alpha: RT717_10065; 2-oxoglutarate/2-oxoacid ferredoxin oxidoreductase subunit beta: RT717_10070; pyruvate-ferredoxin/flavodoxin oxidoreductase: nifJ (RT717_10090). Alternatively: Pyruvate + CoA + Oxidized flavodoxin <=> Acetyl-CoA + CO2 + Reduced flavodoxin (R10866, EC 1.2.8.1). Catalysed by pyruvate-ferredoxin/flavodoxin oxidoreductase: nifJ.
4) Enzyme N6-(dihydrolipoyl)lysine <=> Enzyme N6-(lipoyl)lysine. Reaction R07618 (RT717_04580, lpdA), as in step 3 of reaction sequence 11.

## Reaction sequence 20
1) Octanoyl-[acp] <=> [Lipoyl-carrier protein E2]-N6-octanoyl-L-lysine. Octanoyl-[acp] + Lipoyl-carrier protein E2 <=> [Lipoyl-carrier protein E2]-N6-octanoyl-L-lysine + Acyl-carrier protein (R12427, EC 2.3.1.181). Catalysed by lipoyl(octanoyl) transferase: lipB (RT717_26500).
2) [Lipoyl-carrier protein E2]-N6-octanoyl-L-lysine <=> Enzyme N6-(dihydrolipoyl)lysine. [Lipoyl-carrier protein E2]-N6-octanoyl-L-lysine + [Fe-S] cluster scaffold protein carrying a [4Fe-4S]2+ cluster + 2 S-Adenosyl-L-methionine + 2 Reduced [2Fe-2S] ferredoxin + 8 H+ <=> Enzyme N6-(dihydrolipoyl)lysine + [Fe-S] cluster scaffold protein + 2 Hydrogen sulfide + 4 Fe2+ + 2 L-Methionine + 2 5'-Deoxyadenosine + 2 Oxidized [2Fe-2S] ferredoxin (R12423, EC 2.8.1.8). Catalysed by lipoyl synthase: lipA (RT717_26430).
3) From the substrate of step 1: Octanoyl-[acp] <=> [Glycine cleavage system H]-N6-octanoyl-L-lysine. Octanoyl-[acp] + Glycine cleavage system H <=> [Glycine cleavage system H]-N6-octanoyl-L-lysine + Acyl-carrier protein (R12428, EC 2.3.1.181). Catalysed by lipoyl(octanoyl) transferase: lipB.
4) [Glycine cleavage system H]-N6-octanoyl-L-lysine <=> Dihydrolipoylprotein. [Glycine cleavage system H]-N6-octanoyl-L-lysine + [Fe-S] cluster scaffold protein carrying a [4Fe-4S]2+ cluster + 2 S-Adenosyl-L-methionine + 2 Reduced [2Fe-2S] ferredoxin + 8 H+ <=> Dihydrolipoylprotein + [Fe-S] cluster scaffold protein + 2 Hydrogen sulfide + 4 Fe2+ + 2 L-Methionine + 2 5'-Deoxyadenosine + 2 Oxidized [2Fe-2S] ferredoxin (R12424, EC 2.8.1.8). Catalysed by lipoyl synthase: lipA.

## Reaction sequence 21 (genes listed for only part of it)
1) Chorismate <=> Anthranilate. Reaction R00985 or R00986.
2) Anthranilate <=> N-(5-Phospho-D-ribosyl)anthranilate. N-(5-Phospho-D-ribosyl)anthranilate + Diphosphate <=> Anthranilate + 5-Phospho-alpha-D-ribose 1-diphosphate (R01073, EC 2.4.2.18). Catalysed by anthranilate phosphoribosyltransferase: trpD (RT717_04365).
3) N-(5-Phospho-D-ribosyl)anthranilate <=> 1-(2-Carboxyphenylamino)-1-deoxy-D-ribulose 5-phosphate. Reaction R03509.
4) 1-(2-Carboxyphenylamino)-1-deoxy-D-ribulose 5-phosphate <=> Indoleglycerol phosphate. 1-(2-Carboxyphenylamino)-1-deoxy-D-ribulose 5-phosphate <=> Indoleglycerol phosphate + CO2 + H2O (R03508, EC 4.1.1.48). Catalysed by indole-3-glycerol phosphate synthase: trpC (RT717_04370).
5) Indoleglycerol phosphate <=> L-Tryptophan. L-Serine + Indoleglycerol phosphate <=> L-Tryptophan + D-Glyceraldehyde 3-phosphate + H2O (R02722, EC 4.2.1.20). Catalysed by tryptophan synthase alpha chain: trpA (RT717_04390); tryptophan synthase beta chain: trpB (RT717_04380).

## Reaction sequence 22 (genes listed for only part of it)
1) Sedoheptulose 7-phosphate <=> D-glycero-beta-D-manno-Heptose 7-phosphate (R05645, EC 5.3.1.28). Catalysed by D-sedoheptulose 7-phosphate isomerase: lpcA (RT717_22555).
2) D-glycero-beta-D-manno-Heptose 7-phosphate <=> D-glycero-beta-D-manno-Heptose 1,7-bisphosphate. Reaction R05646.
3) D-glycero-beta-D-manno-Heptose 1,7-bisphosphate <=> D-glycero-beta-D-manno-Heptose 1-phosphate. Reaction R05647.
4) D-glycero-beta-D-manno-Heptose 1-phosphate <=> ADP-D-glycero-beta-D-manno-heptose. ATP + D-glycero-beta-D-manno-Heptose 1-phosphate <=> Diphosphate + ADP-D-glycero-beta-D-manno-heptose (R05644, EC 2.7.7.70). Catalysed by D-glycero-beta-D-manno-heptose 1-phosphate adenylyltransferase: rfaE2 (RT717_27040).
5) ADP-D-glycero-beta-D-manno-heptose <=> ADP-L-glycero-beta-D-manno-heptose (R05176, EC 5.1.3.20). Catalysed by ADP-L-glycero-D-manno-heptose 6-epimerase: rfaD (RT717_20355).

## Reaction sequence 23 (genes listed for only part of it)
1) Oxaloacetate + Acetyl-CoA <=> Citrate. Reaction R00351.
2) Citrate <=> Isocitrate. Citrate <=> cis-Aconitate + H2O (R01325, EC 4.2.1.3). Catalysed by aconitate hydratase A / 2-methylisocitrate dehydratase: acnA (RT717_13635). Then: Isocitrate <=> cis-Aconitate + H2O (R01900, EC 4.2.1.3). Catalysed by aconitate hydratase A / 2-methylisocitrate dehydratase: acnA. Alternatively: Citrate <=> Isocitrate (R01324, EC 4.2.1.3). Catalysed by aconitate hydratase A / 2-methylisocitrate dehydratase: acnA.
3) Isocitrate <=> 2-Oxoglutarate. Reaction R01899 then R00268 or R00267 or R00709.

## Reaction sequence 24 (genes listed for only part of it)
1) D-Fructose 6-phosphate + D-Glyceraldehyde 3-phosphate <=> D-Erythrose 4-phosphate + D-Xylulose 5-phosphate. Reaction R01067.
2) D-Erythrose 4-phosphate + D-Fructose 6-phosphate <=> Sedoheptulose 7-phosphate + D-Glyceraldehyde 3-phosphate. Sedoheptulose 7-phosphate + D-Glyceraldehyde 3-phosphate <=> D-Erythrose 4-phosphate + D-Fructose 6-phosphate (R08575, EC 2.2.1.2). Catalysed by transaldolase: fsa (RT717_02645).
3) Sedoheptulose 7-phosphate + D-Glyceraldehyde 3-phosphate <=> D-Ribose 5-phosphate + D-Xylulose 5-phosphate. Reaction R01641.
4) D-Xylulose 5-phosphate <=> D-Ribulose 5-phosphate. D-Ribulose 5-phosphate <=> D-Xylulose 5-phosphate (R01529, EC 5.1.3.1). Catalysed by ribulose-phosphate 3-epimerase: rpe (RT717_11395).
5) D-Ribulose 5-phosphate <=> D-Ribose 5-phosphate. D-Ribose 5-phosphate <=> D-Ribulose 5-phosphate (R01056, EC 5.3.1.6). Catalysed by ribose 5-phosphate isomerase A: rpiA (RT717_04815); ribose 5-phosphate isomerase B: rpiB (RT717_23665).

## Reaction sequence 25 (genes listed for only part of it)
1) Pimeloyl-[acyl-carrier protein] <=> 8-Amino-7-oxononanoate. Reaction R10124.
2) New starting compound: Pimeloyl-CoA <=> 8-Amino-7-oxononanoate. Reaction R03210.
3) 8-Amino-7-oxononanoate <=> 7,8-Diaminononanoate. S-Adenosyl-L-methionine + 8-Amino-7-oxononanoate <=> S-Adenosyl-4-methylthio-2-oxobutanoate + 7,8-Diaminononanoate (R03231, EC 2.6.1.62). Catalysed by adenosylmethionine---8-amino-7-oxononanoate aminotransferase: bioA (RT717_15015).
4) 7,8-Diaminononanoate <=> Dethiobiotin. ATP + 7,8-Diaminononanoate + CO2 <=> ADP + Orthophosphate + Dethiobiotin (R03182, EC 6.3.3.3). Catalysed by dethiobiotin synthetase: bioD (RT717_15020).
5) Dethiobiotin <=> Biotin. Dethiobiotin + Sulfur donor + 2 S-Adenosyl-L-methionine + 2 e- + 2 H+ <=> Biotin + 2 L-Methionine + 2 5'-Deoxyadenosine (R01078, EC 2.8.1.6). Catalysed by biotin synthase: bioB (RT717_17930).

## Reaction sequence 26
1) Nitrate <=> Nitrite. Nitrite + Acceptor + H2O <=> Nitrate + Reduced acceptor (R00798, EC 1.7.99.-). Catalysed by assimilatory nitrate reductase catalytic subunit: RT717_07760.
2) Nitrite <=> Ammonia. Ammonia + 3 NAD+ + 2 H2O <=> Nitrite + 3 NADH + 3 H+ (R00787, EC 1.7.1.15, 1.7.1.4). Catalysed by nitrite reductase (NADH) large subunit: nirB (RT717_07795); nitrite reductase [NAD(P)H] small subunit: nirD (RT717_07790). Alternatively: Ammonia + 3 NADP+ + 2 H2O <=> Nitrite + 3 NADPH + 3 H+ (R00789, EC 1.7.1.4). Catalysed by nitrite reductase [NAD(P)H] small subunit: nirD.

## Reaction sequence 27 (genes listed for only part of it)
1) L-Ornithine <=> L-Glutamate 5-semialdehyde. L-Ornithine + 2-Oxoglutarate <=> L-Glutamate 5-semialdehyde + L-Glutamate (R00667, EC 2.6.1.13). Catalysed by ornithine--oxo-acid transaminase: rocD (RT717_25910).
2) L-Glutamate 5-semialdehyde <=> (S)-1-Pyrroline-5-carboxylate. L-Glutamate 5-semialdehyde <=> (S)-1-Pyrroline-5-carboxylate + H2O (R03314). Non-enzymatic.
3) (S)-1-Pyrroline-5-carboxylate <=> L-Proline. L-Proline + NAD+ <=> (S)-1-Pyrroline-5-carboxylate + NADH + H+ (R01248, EC 1.5.1.2). Catalysed by pyrroline-5-carboxylate reductase: proC (RT717_08435). Alternatively: L-Proline + NADP+ <=> (S)-1-Pyrroline-5-carboxylate + NADPH + H+ (R01251, EC 1.5.1.2). Catalysed by pyrroline-5-carboxylate reductase: proC.
4) L-Proline <=> (S)-1-Pyrroline-5-carboxylate. Reaction R01253.

## Reaction sequence 28 (genes listed for only part of it)
1) IMP <=> N6-(1,2-Dicarboxyethyl)-AMP. Reaction R01135.
2) N6-(1,2-Dicarboxyethyl)-AMP <=> AMP. N6-(1,2-Dicarboxyethyl)-AMP <=> Fumarate + AMP (R01083, EC 4.3.2.2). Catalysed by adenylosuccinate lyase: purB.
3) AMP => ADP. Reaction R00127 or R00333.
4) ADP <=> ATP. ATP + NDP <=> ADP + Nucleoside triphosphate (R00331, EC 2.7.4.6). Catalysed by nucleoside-diphosphate kinase: ndk.

## Reaction sequence 29 (genes listed for only part of it)
1) D-Ribulose 5-phosphate <=> D-Arabinose 5-phosphate. Reaction R01530.
2) D-Arabinose 5-phosphate <=> 3-Deoxy-D-manno-octulosonate 8-phosphate. 3-Deoxy-D-manno-octulosonate 8-phosphate + Orthophosphate <=> Phosphoenolpyruvate + D-Arabinose 5-phosphate + H2O (R03254, EC 2.5.1.55). Catalysed by 2-dehydro-3-deoxyphosphooctonate aldolase (KDO 8-P synthase): kdsA (RT717_27475).
3) 3-Deoxy-D-manno-octulosonate 8-phosphate <=> 3-Deoxy-D-manno-octulosonate. Reaction R03350.
4) 3-Deoxy-D-manno-octulosonate <=> CMP-3-deoxy-D-manno-octulosonate. CTP + 3-Deoxy-D-manno-octulosonate <=> Diphosphate + CMP-3-deoxy-D-manno-octulosonate (R03351, EC 2.7.7.38). Catalysed by 3-deoxy-manno-octulosonate cytidylyltransferase (CMP-KDO synthetase): kdsB (RT717_14860).

## Reaction sequence 30 (genes listed for only part of it)
1) D-Glucose 1-phosphate <=> dTDP-glucose. dTTP + D-Glucose 1-phosphate <=> Diphosphate + dTDP-glucose (R02328, EC 2.7.7.24). Catalysed by glucose-1-phosphate thymidylyltransferase: rfbA (RT717_25400).
2) dTDP-glucose <=> dTDP-4-oxo-6-deoxy-D-glucose. Reaction R06513.
3) dTDP-4-oxo-6-deoxy-D-glucose <=> dTDP-4-dehydro-beta-L-rhamnose (R06514, EC 5.1.3.13). Catalysed by dTDP-4-dehydrorhamnose 3,5-epimerase: rfbC (RT717_25405).
4) dTDP-4-dehydro-beta-L-rhamnose <=> dTDP-L-rhamnose. Reaction R02777.

## Reaction sequence 31 (genes listed for only part of it)
1) Acetyl-CoA <=> Pyruvate. Reaction R01196 (RT717_10065, RT717_10070, nifJ), as in the alternative to steps 1-3 of reaction sequence 19. Alternatively: Reaction R10866 (nifJ), as in the alternative to steps 1-3 of reaction sequence 19.
2) Pyruvate <=> Phosphoenolpyruvate. Reaction R00199 or R00206.
3) Phosphoenolpyruvate <=> Oxaloacetate. Orthophosphate + Oxaloacetate <=> H2O + Phosphoenolpyruvate + CO2 (R00345, EC 4.1.1.31). Catalysed by phosphoenolpyruvate carboxylase: RT717_27695.
  Alternative to steps 2-3: Pyruvate <=> Oxaloacetate. ATP + Pyruvate + HCO3- <=> ADP + Orthophosphate + Oxaloacetate (R00344, EC 6.4.1.1). Catalysed by pyruvate carboxylase subunit B: RT717_22880.
4) Oxaloacetate <=> (S)-Malate. Reaction R00342 (mdh), as in step 7 of reaction sequence 11.
5) (S)-Malate <=> Fumarate. Reaction R01082 (fumC), as in step 6 of reaction sequence 11.
6) Fumarate <=> Succinate. Reaction R02164 or R00402.
7) Succinate <=> Succinyl-CoA. Reaction R00405 (sucD, sucC), as in step 4 of reaction sequence 11.
8) Succinyl-CoA <=> 2-Oxoglutarate. Reaction R01197 (RT717_10065, RT717_10070), as in the alternative to steps 1-2 of reaction sequence 11.
9) 2-Oxoglutarate <=> Isocitrate. Reaction R00267.
10) Isocitrate <=> cis-Aconitate. Reaction R01900 (acnA), as in step 2 of reaction sequence 23.
11) cis-Aconitate <=> Citrate. Reaction R01325 (acnA), as in step 2 of reaction sequence 23.
12) Citrate <=> (3S)-Citryl-CoA. Reaction R01322.
13) (3S)-Citryl-CoA <=> Oxaloacetate + Acetyl-CoA. Reaction R00354.

## Reaction sequence 32 (genes listed for only part of it)
1) Malonyl-[acyl-carrier protein] <=> Malonyl-[acp] methyl ester. Reaction R09543.
2) Malonyl-[acp] methyl ester <=> 3-Ketoglutaryl-[acp] methyl ester. Malonyl-[acp] methyl ester + Malonyl-[acyl-carrier protein] <=> 3-Ketoglutaryl-[acp] methyl ester + CO2 + Acyl-carrier protein (R10115, EC 2.3.1.179, 2.3.1.41). Catalysed by 3-oxoacyl-[acyl-carrier-protein] synthase I: RT717_07970; 3-oxoacyl-[acyl-carrier-protein] synthase II: fabF.
3) 3-Ketoglutaryl-[acp] methyl ester <=> 3-Hydroxyglutaryl-[acp] methyl ester. 3-Ketoglutaryl-[acp] methyl ester + NADPH + H+ <=> 3-Hydroxyglutaryl-[acp] methyl ester + NADP+ (R10116, EC 1.1.1.100). Catalysed by 3-oxoacyl-[acyl-carrier protein] reductase: RT717_22265, RT717_24030, fabG.
4) 3-Hydroxyglutaryl-[acp] methyl ester <=> Enoylglutaryl-[acp] methyl ester. 3-Hydroxyglutaryl-[acp] methyl ester <=> Enoylglutaryl-[acp] methyl ester + H2O (R10117, EC 4.2.1.59). Catalysed by 3-hydroxyacyl-[acyl-carrier-protein] dehydratase: RT717_07975, RT717_19335.
5) Enoylglutaryl-[acp] methyl ester <=> Glutaryl-[acp] methyl ester. Enoylglutaryl-[acp] methyl ester + NADPH + H+ <=> Glutaryl-[acp] methyl ester + NADP+ (R10118, EC 1.3.1.10). Catalysed by enoyl-[acyl-carrier protein] reductase I: RT717_14340.
6) Glutaryl-[acp] methyl ester <=> 3-Ketopimeloyl-[acp] methyl ester. Glutaryl-[acp] methyl ester + Malonyl-[acyl-carrier protein] <=> 3-Ketopimeloyl-[acp] methyl ester + CO2 + Acyl-carrier protein (R10119, EC 2.3.1.179, 2.3.1.41). Catalysed by 3-oxoacyl-[acyl-carrier-protein] synthase I: RT717_07970; 3-oxoacyl-[acyl-carrier-protein] synthase II: fabF.
7) 3-Ketopimeloyl-[acp] methyl ester <=> 3-Hydroxypimeloyl-[acp] methyl ester. 3-Ketopimeloyl-[acp] methyl ester + NADPH + H+ <=> 3-Hydroxypimeloyl-[acp] methyl ester + NADP+ (R10120, EC 1.1.1.100). Catalysed by 3-oxoacyl-[acyl-carrier protein] reductase: RT717_22265, RT717_24030, fabG.
8) 3-Hydroxypimeloyl-[acp] methyl ester <=> Enoylpimeloyl-[acp] methyl ester. 3-Hydroxypimeloyl-[acp] methyl ester <=> Enoylpimeloyl-[acp] methyl ester + H2O (R10121, EC 4.2.1.59). Catalysed by 3-hydroxyacyl-[acyl-carrier-protein] dehydratase: RT717_07975, RT717_19335.
9) Enoylpimeloyl-[acp] methyl ester <=> Pimeloyl-[acyl-carrier protein] methyl ester. Enoylpimeloyl-[acp] methyl ester + NADPH + H+ <=> Pimeloyl-[acyl-carrier protein] methyl ester + NADP+ (R10122, EC 1.3.1.10). Catalysed by enoyl-[acyl-carrier protein] reductase I: RT717_14340.
10) Pimeloyl-[acyl-carrier protein] methyl ester <=> Pimeloyl-[acyl-carrier protein]. Reaction R09725.

## Reaction sequence 33 (genes listed for only part of it)
1) L-Aspartate <=> 4-Phospho-L-aspartate. ATP + L-Aspartate <=> ADP + 4-Phospho-L-aspartate (R00480, EC 2.7.2.4). Catalysed by aspartate kinase: RT717_22680; bifunctional aspartokinase / homoserine dehydrogenase 1: thrA (RT717_22820).
2) 4-Phospho-L-aspartate <=> L-Aspartate 4-semialdehyde. Reaction R02291.
3) L-Aspartate 4-semialdehyde <=> (2S,4S)-4-Hydroxy-2,3,4,5-tetrahydrodipicolinate. Reaction R10147.
4) (2S,4S)-4-Hydroxy-2,3,4,5-tetrahydrodipicolinate <=> 2,3,4,5-Tetrahydrodipicolinate. 2,3,4,5-Tetrahydrodipicolinate + NAD+ + H2O <=> (2S,4S)-4-Hydroxy-2,3,4,5-tetrahydrodipicolinate + NADH + H+ (R04198, EC 1.17.1.8). Catalysed by 4-hydroxy-tetrahydrodipicolinate reductase: dapB (RT717_01885). Alternatively: 2,3,4,5-Tetrahydrodipicolinate + NADP+ + H2O <=> (2S,4S)-4-Hydroxy-2,3,4,5-tetrahydrodipicolinate + NADPH + H+ (R04199, EC 1.17.1.8). Catalysed by 4-hydroxy-tetrahydrodipicolinate reductase: dapB.
5) 2,3,4,5-Tetrahydrodipicolinate <=> N-Succinyl-2-L-amino-6-oxoheptanedioate. Reaction R04365.
6) N-Succinyl-2-L-amino-6-oxoheptanedioate <=> N-Succinyl-LL-2,6-diaminoheptanedioate. N-Succinyl-LL-2,6-diaminoheptanedioate + 2-Oxoglutarate <=> N-Succinyl-2-L-amino-6-oxoheptanedioate + L-Glutamate (R04475, EC 2.6.1.17). Catalysed by acetylornithine/N-succinyldiaminopimelate aminotransferase: RT717_01930.
7) N-Succinyl-LL-2,6-diaminoheptanedioate <=> LL-2,6-Diaminoheptanedioate. Reaction R02734.
8) LL-2,6-Diaminoheptanedioate <=> meso-2,6-Diaminoheptanedioate (R02735, EC 5.1.1.7). Catalysed by diaminopimelate epimerase: dapF (RT717_27105).
9) meso-2,6-Diaminoheptanedioate <=> L-Lysine. meso-2,6-Diaminoheptanedioate <=> L-Lysine + CO2 (R00451, EC 4.1.1.20). Catalysed by diaminopimelate decarboxylase: lysA (RT717_09740).

## Reaction sequence 34 (genes listed for only part of it)
1) L-Aspartate <=> 4-Phospho-L-aspartate. Reaction R00480 (RT717_22680, thrA), as in step 1 of reaction sequence 33.
2) 4-Phospho-L-aspartate <=> L-Aspartate 4-semialdehyde. Reaction R02291.
3) L-Aspartate 4-semialdehyde <=> L-Homoserine. L-Homoserine + NAD+ <=> L-Aspartate 4-semialdehyde + NADH + H+ (R01773, EC 1.1.1.3). Catalysed by bifunctional aspartokinase / homoserine dehydrogenase 1: thrA. Alternatively: L-Homoserine + NADP+ <=> L-Aspartate 4-semialdehyde + NADPH + H+ (R01775, EC 1.1.1.3). Catalysed by bifunctional aspartokinase / homoserine dehydrogenase 1: thrA.
4) L-Homoserine <=> O-Succinyl-L-homoserine. Succinyl-CoA + L-Homoserine <=> CoA + O-Succinyl-L-homoserine (R01777, EC 2.3.1.46). Catalysed by homoserine O-acetyltransferase/O-succinyltransferase: metX (RT717_25000).
5) O-Succinyl-L-homoserine <=> L-Cystathionine. O-Succinyl-L-homoserine + L-Cysteine <=> L-Cystathionine + Succinate (R03260, EC 2.5.1.48). Catalysed by cystathionine gamma-synthase: RT717_02345.
6) From the product of step 3: L-Homoserine <=> O-Phospho-L-homoserine. Reaction R01771.
7) O-Phospho-L-homoserine <=> L-Cystathionine. Reaction R13363.
8) L-Cystathionine <=> L-Homocysteine. Reaction R01286.

This pathway is Metabolic pathways - Imperialibacter roseus.
KEGG pathway iro01100
